Folate biosynthesis in Saccharomyces cerevisiae S288C
Subsystem of Model Exported from COBRA Toolbox (hongzhonglu/yeast_GEM_multi_omics_analysis), a genome-scale metabolic model of Saccharomyces cerevisiae S288C. It holds 10 reactions and 7 genes.

- chorismate + L-glutamine => 4-amino-4-deoxychorismate + L-glutamate in the cytoplasm. 4-amino-4-deoxychorismate synthase, encoded by ABZ1 [YNR033W].
- 4-amino-4-deoxychorismate => 4-aminobenzoate + H+ + pyruvate in the cytoplasm. 4-aminobenzoate synthase, encoded by ABZ2 [YMR289W].
- 7,8-dihydropteroate + ATP + L-glutamate => ADP + dihydrofolic acid + H+ + phosphate in the cytoplasm. dihydrofolate synthase, encoded by FOL3 [YMR113W]. MetaNetX ID curated (PR #220)
- dihydrofolic acid + H+ + NADPH => NADP(+) + THF in the cytoplasm. dihydrofolate reductase, encoded by DFR1 [YOR236W].
- dihydrofolic acid + H+ + NADPH => NADP(+) + THF in the cytoplasm. dihydrofolate reductase, encoded by DFR1 [YOR236W].
- 7,8-dihydroneopterin => 2-amino-6-(hydroxymethyl)-7,8-dihydropteridin-4-ol + glycolaldehyde in the cytoplasm. dihydroneopterin aldolase, encoded by FOL1 [YNL256W].
- 2-amino-6-(hydroxymethyl)-7,8-dihydropteridin-4-ol + 4-aminobenzoate => 7,8-dihydropteroate + H2O in the cytoplasm. dihydropteroate synthase, encoded by FOL1 [YNL256W]. MetaNetX ID curated (PR #220)
- GTP + H2O => 7,8-dihydroneopterin 3'-triphosphate + formate + H+ in the cytoplasm. GTP cyclohydrolase I, encoded by FOL2 [YGR267C].
- 7,8-dihydroneopterin 3'-triphosphate + H2O => 7,8-dihydroneopterin 3'-phosphate + diphosphate + H+ in the cytoplasm. dihydroneopterin triphosphate pyrophosphatase, no gene assigned.
- 7,8-dihydroneopterin 3'-phosphate + H2O => 7,8-dihydroneopterin + phosphate in the cytoplasm. dihydroneopterin monophosphate dephosphorylase, encoded by GET3 [YDL100C]. MetaNetX ID curated (PR #220)